One subsystem of Model Exported from COBRA Toolbox (emilpaulitz/PCM), a genome-scale metabolic model of an organism or community that the file does not name: 5 reactions and 3 genes.

1. ATP:L-aspartate 4-phosphotransferase, EC 2.7.2.4
   Adenosine 5-triphosphate + Aspartate => Adenosine 5-diphosphate + Aspartyl-4-phosphate  (chloroplast)
   Genes: ATCol_0_3G11030

2. L-Aspartate-4-semialdehyde:NADP+ oxidoreductase (phosphorylating) (reversible), EC 1.2.1.11
   NADPH + H+, proton + Aspartyl-4-phosphate => NADP+ + Orthophosphate + Aspartate 4-semialdehyde  (chloroplast)

3. L-Aspartate-4-semialdehyde:NADP+ oxidoreductase (phosphorylating), EC 1.2.1.11
   NADP+ + Orthophosphate + Aspartate 4-semialdehyde => NADPH + H+, proton + Aspartyl-4-phosphate  (chloroplast)

4. ATP:L-aspartate 4-phosphotransferase, EC 2.7.2.4
   Adenosine 5-triphosphate + Aspartate => Adenosine 5-diphosphate + Aspartyl-4-phosphate  (chloroplast)
   Genes: ATCol_0_4G31180

5. ATP:L-aspartate 4-phosphotransferase, EC 2.7.2.4
   Adenosine 5-triphosphate + Aspartate => Adenosine 5-diphosphate + Aspartyl-4-phosphate  (chloroplast)
   Genes: ATCol_0_5G20620

Genes: ATCol_0_3G11030, ATCol_0_4G31180, ATCol_0_5G20620

Subsystem: MetaCyc:L-homoserine biosynthesis